P3_G9 (Mvgnu/glyclact): Inorganic Ion Transport and Metabolism
Organism: an organism or community that the file does not name
74 reactions and 50 genes.
The model file names no subsystems; reactions are grouped by the subsystem or pathway that their identifiers have in BiGG, VMH, KEGG or MetaCyc, so a group may be only a fragment of its pathway.

reaction | equation | compartment | EC | gene rule | PMID
Arsenate reductase | Arsenate + 2 Reduced glutathione + 2 H+ -> Arsenite + Oxidized glutathione + H2O | cytosol | 1.20.4.1 | FAFGDGMC_01048 | -
Calcium (Ca+2) transport out via proton antiport (periplasm) | Calcium [cytosol] + H+ [periplasm] -> Calcium [periplasm] + H+ [cytosol] | several | - | - | -
Chloride transport out via proton antiport (2:1) (periplasm) | 2 Chloride [cytosol] + H+ [periplasm] -> 2 Chloride [periplasm] + H+ [cytosol] | several | - | FAFGDGMC_06218 | -
Cuprous Oxidase (Cu+1) | 4 Cu+ + 4 H+ + O2 -> 4 Copper + 2 H2O | periplasm | 1.16.3 | FAFGDGMC_01613 | -
23dhbsz3  Fe III import | 2-3-dihydroxybenzoylserine trimer-Fe-III [extracellular space] + H+ [periplasm] -> 2-3-dihydroxybenzoylserine trimer-Fe-III [periplasm] + H+ [cytosol] | several | - | - | -
23dhbsz3 Fe III transport via ABC system periplasm | ATP [cytosol] + 2-3-dihydroxybenzoylserine trimer-Fe-III [periplasm] + H2O [cytosol] -> ADP [cytosol] + 2-3-dihydroxybenzoylserine trimer-Fe-III [cytosol] + H+ [cytosol] + Phosphate [cytosol] | several | - | FAFGDGMC_05034 | -
Fe3dhbzs3 Fe III reduction and offloading | FADH2 + 2 2-3-dihydroxybenzoylserine trimer-Fe-III -> 2 2-3-dihydroxybenzoylserine trimer + FAD + 2 Fe2+ + 4 H+ | cytosol | - | FAFGDGMC_00223 | -
23DHBS polymer hydrolase | 2-3-dihydroxybenzoylserine trimer + H2O -> 2-3-dihydroxybenzoylserine dimer + 2,3-dihydroxybenzoylserine + H+ | cytosol | - | FAFGDGMC_00223 | -
23DHBS polymer hydrolase | 2-3-dihydroxybenzoylserine dimer + H2O -> 2 2,3-dihydroxybenzoylserine + H+ | cytosol | - | FAFGDGMC_00223 | -
Iron (Fe+2) transport out via proton antiport (periplasm) | Fe2+ [cytosol] + H+ [periplasm] -> Fe2+ [periplasm] + H+ [cytosol] | several | - | FAFGDGMC_04735 | -
Iron (II) transport via ABC system (periplasm) | ATP [cytosol] + Fe2+ [periplasm] + H2O [cytosol] -> ADP [cytosol] + Fe2+ [cytosol] + H+ [cytosol] + Phosphate [cytosol] | several | - | FAFGDGMC_02763 or FAFGDGMC_03461 | -
Ferroxidase | 4 Fe2+ + 4 H+ + O2 -> 4 Iron (Fe3+) + 2 H2O | cytosol | 1.16.3.1 | FAFGDGMC_01986 | -
Ferroxidase | 4 Fe2+ + 4 H+ + O2 -> 4 Iron (Fe3+) + 2 H2O | periplasm | 1.16.3.1 | FAFGDGMC_01613 or FAFGDGMC_03545 | -
Iron (III) transport via ABC system (periplasm to cytoplasm) | ATP [cytosol] + Iron (Fe3+) [periplasm] + H2O [cytosol] -> ADP [cytosol] + Iron (Fe3+) [cytosol] + H+ [cytosol] + Phosphate [cytosol] | several | 3.6.3.30 | FAFGDGMC_02992 or FAFGDGMC_03819 or (FAFGDGMC_02992 and FAFGDGMC_02993) | -
Fe3dhbzs3 Fe III reduction and offloading | 2 2-3-dihydroxybenzoylserine trimer-Fe-III + Reduced FMN -> 2 2-3-dihydroxybenzoylserine trimer + 2 Fe2+ + FMN C17H19N4O9P + 4 H+ | cytosol | - | FAFGDGMC_00223 | -
Fe3dhbzs3 Fe III reduction and offloading | 2 2-3-dihydroxybenzoylserine trimer-Fe-III + Reduced riboflavin -> 2 2-3-dihydroxybenzoylserine trimer + 2 Fe2+ + 4 H+ + Riboflavin C17H20N4O6 | cytosol | - | FAFGDGMC_00223 | -
Enterobactin hydrolase | Enterochelin [periplasm] + H2O [cytosol] -> 2-3-dihydroxybenzoylserine trimer [periplasm] | several | - | FAFGDGMC_03752 | -
FMNH2-dependent monooxygenase | Reduced FMN + Isethionic acid + O2 -> FMN C17H19N4O9P + Glycolaldehyde + H2O + H+ + Sulfite | cytosol | 1.14.14.5 | FAFGDGMC_03155 or FAFGDGMC_03686 or FAFGDGMC_04824 | -
FMNH2-dependent monooxygenase (methanesulfonate) | Reduced FMN + Methanesulfonate + O2 -> Formaldehyde + FMN C17H19N4O9P + H2O + H+ + Sulfite | cytosol | 1.14.14.34, 1.14.14.5 | FAFGDGMC_03686 | -
FMNH2-dependent monooxygenase (ethanesulfonate) | Ethanesulfonate + Reduced FMN + O2 -> Acetaldehyde + FMN C17H19N4O9P + H2O + H+ + Sulfite | cytosol | - | FAFGDGMC_03686 | -
FMNH2-dependent monooxygenase (butanesulfonate) | Butanesulfonate + Reduced FMN + O2 -> Butanal + FMN C17H19N4O9P + H2O + H+ + Sulfite | cytosol | 1.14.14.5 | FAFGDGMC_03686 | -
FMNH2-dependent monooxygenase (sulfoacetate) | Reduced FMN + O2 + Sulfoacetate -> FMN C17H19N4O9P + Glyoxylate + H2O + H+ + Sulfite | cytosol | - | FAFGDGMC_03686 | -
Iron transport from ferric-dicitrate via ABC system (periplasm) | ATP [cytosol] + Fe(III)dicitrate [periplasm] + H2O [cytosol] -> ADP [cytosol] + 2 Citrate [cytosol] + Iron (Fe3+) [cytosol] + H+ [cytosol] + Phosphate [cytosol] | several | - | FAFGDGMC_02640 or FAFGDGMC_03429 or FAFGDGMC_05188 | -
Staphyloferrin A synthase | 2 ATP + 2 Citrate + 3 H+ + Ornithine -> 2 AMP + 2 Diphosphate + Staphyloferrin A | cytosol | - | - | -
Fe-enterobactin transport via ABC system (periplasm) | ATP [cytosol] + Fe-enterobactin [periplasm] + H2O [cytosol] -> ADP [cytosol] + Fe-enterobactin [cytosol] + H+ [cytosol] + Phosphate [cytosol] | several | 3.6.3.34 | FAFGDGMC_05034 | -
Enterochelin Esterase (Fe containing) | Fe-enterobactin + 3 H2O -> 3 2,3-dihydroxybenzoylserine + Iron (Fe3+) + 2 H+ | cytosol | - | FAFGDGMC_01908 | -
Fe-enterobactin reduction (Fe(III)-unloading) | 2 Fe-enterobactin + Reduced FMN -> 2 Enterochelin + 2 Fe2+ + FMN C17H19N4O9P + 2 H+ | cytosol | - | - | -
Enterochelin Esterase | Enterochelin + 3 H2O -> 3 2,3-dihydroxybenzoylserine + 2 H+ | cytosol | 3.1.1 | FAFGDGMC_01908 | -
Enterobactin hydrolase | Enterochelin + H2O -> 2-3-dihydroxybenzoylserine trimer | cytosol | - | FAFGDGMC_00223 | -
Mercury (Hg+2) transport out via proton antiport (periplasm) | H+ [periplasm] + Mercury charged 2 [cytosol] -> H+ [cytosol] + Mercury charged 2 [periplasm] | several | - | FAFGDGMC_04735 | -
Magnesium (Mg+2) ABC transporter (ubtake, periplasm) | ATP [cytosol] + H2O [cytosol] + Magnesium [periplasm] -> ADP [cytosol] + H+ [cytosol] + Magnesium [cytosol] + Phosphate [cytosol] | several | 3.6.3.2 | FAFGDGMC_00892 | -
Molybdate transport via ABC system (periplasm) | ATP [cytosol] + H2O [cytosol] + Molybdate [periplasm] -> ADP [cytosol] + H+ [cytosol] + Molybdate [cytosol] + Phosphate [cytosol] | several | 3.6.3.29 | FAFGDGMC_01213 or (FAFGDGMC_01213 and FAFGDGMC_01538) or (FAFGDGMC_01213 and FAFGDGMC_01594) or (FAFGDGMC_01213 and FAFGDGMC_05587) or (FAFGDGMC_01213 and FAFGDGMC_01538 and FAFGDGMC_05587) or (FAFGDGMC_01213 and FAFGDGMC_01594 and FAFGDGMC_05587) or (FAFGDGMC_01211 and FAFGDGMC_05585 and FAFGDGMC_05586 and FAFGDGMC_05587) | -
Sodium transport out via proton antiport (cytoplasm to periplasm) | H+ [periplasm] + Sodium [cytosol] -> H+ [cytosol] + Sodium [periplasm] | several | - | FAFGDGMC_02135 or FAFGDGMC_03250 or FAFGDGMC_03537 | -
Ammonia reversible transport (periplasm) | Ammonium [periplasm] <-> Ammonium [cytosol] | several | - | none (spontaneous) | -
Nitrate transport in via nitrite antiport (periplasm) | Nitrite [cytosol] + Nitrate [periplasm] -> Nitrite [periplasm] + Nitrate [cytosol] | several | - | - | -
Nitric Oxide Synthase (intermediate forming) | L-Arginine + NADPH + O2 -> H2O + NADP+ + N-(omega)-Hydroxyarginine | cytosol | - | FAFGDGMC_02656 | -
N-omega-Hydroxyarginine NADPH oxygen oxidoreductase | NADPH + 2 N-(omega)-Hydroxyarginine + O2 <-> 2 L-Citrulline + 3 H+ + NADP+ + 2 Nitric oxide | cytosol | - | FAFGDGMC_02656 | -
O2 transport via diffusion (periplasm) | O2 [periplasm] <-> O2 [cytosol] | several | - | none (spontaneous) | -
Phosphate transport via ABC system (uptake, periplasm) | ATP [cytosol] + H2O [cytosol] + Phosphate [periplasm] -> ADP [cytosol] + H+ [cytosol] + 2 Phosphate [cytosol] | several | 3.6.3.27 | FAFGDGMC_00963 | -
Salmochelin s4 fe3 hydrolase | H2O + Salmochelin-S4-Fe-III -> Salmochelin-S2-Fe-III | periplasm | - | FAFGDGMC_03752 | -
Salmochelin s2 Fe III transport via ABC system periplasm | ATP [cytosol] + H2O [cytosol] + Salmochelin-S2-Fe-III [periplasm] -> ADP [cytosol] + H+ [cytosol] + Phosphate [cytosol] + Salmochelin-S2-Fe-III [cytosol] | several | - | FAFGDGMC_05034 | -
Salmochelin s2 Fe III reduction and offloading | FADH2 + 2 Salmochelin-S2-Fe-III -> FAD + 2 Fe2+ + 4 H+ + 2 Salmochelin-S2 | cytosol | - | FAFGDGMC_00223 | -
Salmochelin s2 hydrolase | H2O + Salmochelin-S2 -> Salmochelin-S1 + Salmochelin-SX | cytosol | - | FAFGDGMC_00223 | -
Salmochelin s1 hydrolase | H2O + Salmochelin-S1 -> 2,3-dihydroxybenzoylserine + Salmochelin-SX + H+ | cytosol | - | FAFGDGMC_00223 | -
Salmochelin s2 Fe III reduction and offloading | Reduced FMN + 2 Salmochelin-S2-Fe-III -> 2 Fe2+ + FMN C17H19N4O9P + 4 H+ + 2 Salmochelin-S2 | cytosol | - | FAFGDGMC_00223 | -
Salmochelin s2 Fe III reduction and offloading | Reduced riboflavin + 2 Salmochelin-S2-Fe-III -> 2 Fe2+ + 4 H+ + Riboflavin C17H20N4O6 + 2 Salmochelin-S2 | cytosol | - | FAFGDGMC_00223 | -
Salmochelin S4 Fe III transport via ABC system periplasm | ATP [cytosol] + H2O [cytosol] + Salmochelin-S4-Fe-III [periplasm] -> ADP [cytosol] + H+ [cytosol] + Phosphate [cytosol] + Salmochelin-S4-Fe-III [cytosol] | several | - | FAFGDGMC_05034 | -
Salmochelin S4 Fe III reduction Fe III unloading | FADH2 + 2 Salmochelin-S4-Fe-III -> FAD + 2 Fe2+ + 4 H+ + 2 Salmochelin-S4 | cytosol | - | FAFGDGMC_00223 | -
Salmochelin S4 Fe III reduction Fe III unloading | Reduced FMN + 2 Salmochelin-S4-Fe-III -> 2 Fe2+ + FMN C17H19N4O9P + 4 H+ + 2 Salmochelin-S4 | cytosol | - | FAFGDGMC_00223 | -
Salmochelin S4 Fe III reduction Fe III unloading | Reduced riboflavin + 2 Salmochelin-S4-Fe-III -> 2 Fe2+ + 4 H+ + Riboflavin C17H20N4O6 + 2 Salmochelin-S4 | cytosol | - | FAFGDGMC_00223 | -
Salmochelin s4 hydrolase | H2O + Salmochelin-S4 -> Salmochelin-S2 | periplasm | - | FAFGDGMC_03752 | -
Selenatenate transport via ABC system (periplasm) | ATP [cytosol] + H2O [cytosol] + Selenate [periplasm] -> ADP [cytosol] + H+ [cytosol] + Phosphate [cytosol] + Selenate [cytosol] | several | - | (FAFGDGMC_00274 and FAFGDGMC_04703) or (FAFGDGMC_01211 and FAFGDGMC_05586) or (FAFGDGMC_01213 and FAFGDGMC_01538) or (FAFGDGMC_01211 and FAFGDGMC_05585 and FAFGDGMC_05586) or (FAFGDGMC_01213 and FAFGDGMC_01538 and FAFGDGMC_05587) or (FAFGDGMC_03684 and FAFGDGMC_03685 and FAFGDGMC_03687) | -
Selenate transport via proton symport (periplasm) | 2 H+ [periplasm] + Selenate [periplasm] -> 2 H+ [cytosol] + Selenate [cytosol] | several | - | (FAFGDGMC_01213 and FAFGDGMC_01538) or (FAFGDGMC_01213 and FAFGDGMC_01594) | -
Selenite ABC transporter (periplasm) | ATP [cytosol] + H2O [cytosol] + Selenite [periplasm] -> ADP [cytosol] + H+ [cytosol] + Phosphate [cytosol] + Selenite [cytosol] | several | - | (FAFGDGMC_01213 and FAFGDGMC_01538) or (FAFGDGMC_01213 and FAFGDGMC_01538 and FAFGDGMC_05587) | -
Selenite transport via proton symport (periplasm) | H+ [periplasm] + Selenite [periplasm] -> H+ [cytosol] + Selenite [cytosol] | several | - | (FAFGDGMC_01213 and FAFGDGMC_01538) or (FAFGDGMC_01213 and FAFGDGMC_01594) | -
Sulfate transport via ABC system (periplasm) | ATP [cytosol] + H2O [cytosol] + Sulfate [periplasm] -> ADP [cytosol] + H+ [cytosol] + Phosphate [cytosol] + Sulfate [cytosol] | several | 3.6.3.25 | FAFGDGMC_01213 or (FAFGDGMC_01213 and FAFGDGMC_01538) or (FAFGDGMC_01213 and FAFGDGMC_01594) or (FAFGDGMC_01213 and FAFGDGMC_05587) or (FAFGDGMC_01211 and FAFGDGMC_05585 and FAFGDGMC_05586) or (FAFGDGMC_01213 and FAFGDGMC_01538 and FAFGDGMC_05587) or (FAFGDGMC_01213 and FAFGDGMC_01594 and FAFGDGMC_05587) or (FAFGDGMC_01210 and FAFGDGMC_01211 and FAFGDGMC_01212 and FAFGDGMC_01213) or (FAFGDGMC_01211 and FAFGDGMC_05585 and FAFGDGMC_05586 and FAFGDGMC_05587) | -
Thiosulfate transport via ABC system (periplasm) | ATP [cytosol] + H2O [cytosol] + Thiosulfate [periplasm] -> ADP [cytosol] + H+ [cytosol] + Phosphate [cytosol] + Thiosulfate [cytosol] | several | 3.6.3.25 | FAFGDGMC_01213 or (FAFGDGMC_01213 and FAFGDGMC_01538) or (FAFGDGMC_01213 and FAFGDGMC_01594) or (FAFGDGMC_01213 and FAFGDGMC_05587) or (FAFGDGMC_01211 and FAFGDGMC_05585 and FAFGDGMC_05586) or (FAFGDGMC_01213 and FAFGDGMC_01538 and FAFGDGMC_05587) or (FAFGDGMC_01213 and FAFGDGMC_01594 and FAFGDGMC_05587) or (FAFGDGMC_01211 and FAFGDGMC_05585 and FAFGDGMC_05586 and FAFGDGMC_05587) | -
Cadmium (Cd+2) transport out via proton antiport (periplasm) | Cadmium [cytosol] + H+ [periplasm] -> Cadmium [periplasm] + H+ [cytosol] | several | - | FAFGDGMC_04735 | -
Cadmium (+2) transport in via permease (no H+) | Cadmium [periplasm] -> Cadmium [cytosol] | several | - | - | -
Cobalt (Co+2) ABC transporter (periplasm) | ATP [cytosol] + Co2+ [cytosol] + H2O [cytosol] -> ADP [cytosol] + Co2+ [periplasm] + H+ [cytosol] + Phosphate [cytosol] | several | - | FAFGDGMC_05188 | -
Cobalt II transport via ABC system periplasm I | ATP [cytosol] + Co2+ [periplasm] + H2O [cytosol] -> ADP [cytosol] + Co2+ [cytosol] + H+ [cytosol] + Phosphate [cytosol] | several | - | FAFGDGMC_02627 or FAFGDGMC_05188 | -
Cobalt (Co+2) transport out via proton antiport (periplasm) | Co2+ [cytosol] + H+ [periplasm] -> Co2+ [periplasm] + H+ [cytosol] | several | - | FAFGDGMC_04735 | -
Potassium ABC transporter (periplasm) | ATP [cytosol] + H2O [cytosol] + Potassium [periplasm] -> ADP [cytosol] + H+ [cytosol] + Potassium [cytosol] + Phosphate [cytosol] | several | 3.6.3.10, 3.6.3.12 | FAFGDGMC_03617 and FAFGDGMC_03619 | -
Potassium transport out via proton antiport (periplasm) | H+ [periplasm] + Potassium [cytosol] -> H+ [cytosol] + Potassium [periplasm] | several | - | FAFGDGMC_02135 or FAFGDGMC_03537 | -
Manganese (Mn+2) transport out via proton antiport (periplasm) | H+ [periplasm] + Manganese [cytosol] -> H+ [cytosol] + Manganese [periplasm] | several | - | FAFGDGMC_04735 | -
Manganese Mn2 transport via ABC system periplasm | ATP [cytosol] + H2O [cytosol] + Manganese [periplasm] -> ADP [cytosol] + H+ [cytosol] + Manganese [cytosol] + Phosphate [cytosol] | several | 3.6.3.35 | FAFGDGMC_02722 | -
Nickle (Ni+2) transport out via proton antiport (periplasm) | H+ [periplasm] + Nickel [cytosol] -> H+ [cytosol] + Nickel [periplasm] | several | - | FAFGDGMC_04735 | -
Nickel transport via ABC system (uptake, periplasm) | ATP [cytosol] + H2O [cytosol] + Nickel [periplasm] -> ADP [cytosol] + H+ [cytosol] + Nickel [cytosol] + Phosphate [cytosol] | several | 3.6.3.24 | FAFGDGMC_02627 or FAFGDGMC_03796 or FAFGDGMC_05188 or (FAFGDGMC_03795 and FAFGDGMC_03796) or (FAFGDGMC_03796 and FAFGDGMC_04635) or (FAFGDGMC_00024 and FAFGDGMC_03796 and FAFGDGMC_04635) | -
Zinc (Zn+2) transport out via proton antiport (periplasm) | H+ [periplasm] + Zinc [cytosol] -> H+ [cytosol] + Zinc [periplasm] | several | - | FAFGDGMC_04735 | -
Zinc (Zn+2) transport via ABC system (periplasm) | ATP [cytosol] + H2O [cytosol] + Zinc [periplasm] -> ADP [cytosol] + H+ [cytosol] + Phosphate [cytosol] + Zinc [cytosol] | several | 3.6.3.5 | FAFGDGMC_00024 or FAFGDGMC_01795 or FAFGDGMC_02722 | -
Boundary reactions, periplasm, leaves the system: 2-3-dihydroxybenzoylserine trimer; Salmochelin-S2.
Boundary reactions, extracellular space, both ways: Selenite; Selenate.

Genes: FAFGDGMC_01048, FAFGDGMC_04735, FAFGDGMC_06218, FAFGDGMC_05188, FAFGDGMC_01613, FAFGDGMC_02627, FAFGDGMC_05034, FAFGDGMC_00223, FAFGDGMC_01908, FAFGDGMC_03752, FAFGDGMC_03155, FAFGDGMC_03686, FAFGDGMC_04824, FAFGDGMC_02763, FAFGDGMC_03461, FAFGDGMC_02640, FAFGDGMC_03429, FAFGDGMC_02992, FAFGDGMC_03819, FAFGDGMC_02993, FAFGDGMC_01986, FAFGDGMC_03545, FAFGDGMC_03617, FAFGDGMC_03619, FAFGDGMC_02135, FAFGDGMC_03537, FAFGDGMC_00892, FAFGDGMC_02722, FAFGDGMC_01213, FAFGDGMC_01538, FAFGDGMC_01594, FAFGDGMC_05587, FAFGDGMC_01211, FAFGDGMC_05585, FAFGDGMC_05586, FAFGDGMC_03250, FAFGDGMC_03796, FAFGDGMC_03795, FAFGDGMC_04635, FAFGDGMC_00024, FAFGDGMC_02656, FAFGDGMC_00963, FAFGDGMC_00274, FAFGDGMC_04703, FAFGDGMC_03684, FAFGDGMC_03685, FAFGDGMC_03687, FAFGDGMC_01210, FAFGDGMC_01212, FAFGDGMC_01795